Pentose phosphate pathway in Candidatus Kinetoplastibacterium galatii TCC219
Subsystem of Path2Models BMID000000142499, a genome-scale metabolic model of Candidatus Kinetoplastibacterium galatii TCC219. It holds 10 reactions and 7 genes.
The model assigns no subsystems; reactions are grouped by the KEGG pathway of their KEGG reaction, so a group may be only a fragment of its pathway. Arrows are two-way because the pipeline did not curate directions.

1. D-fructose-1,6-bisphosphate D-glyceraldehyde-3-phosphate-lyase (glycerone-phosphate-forming), EC 4.1.2.13
   D-fructofuranose 1,6-bisphosphate(4-) <-> D-glyceraldehyde 3-phosphate + glycerone phosphate  (intracellular)
   Genes: ST1E_0394

2. Sedoheptulose-7-phosphate:D-glyceraldehyde-3-phosphate glycolaldehyde transferase, EC 2.2.1.1
   sedoheptulose 7-phosphate(2-) + D-glyceraldehyde 3-phosphate <-> D-xylulose 5-phosphate(2-) + D-ribose 5-phosphate  (intracellular)
   Genes: ST1E_0390

3. ATP:D-ribose-5-phosphate diphosphotransferase, EC 2.7.6.1
   H(+) + AMP + 5-phosphoribosyl diphosphate <-> ATP + D-ribose 5-phosphate  (intracellular)
   Genes: ST1E_0351

4. D-ribose-5-phosphate aldose-ketose-isomerase, EC 5.3.1.20, 5.3.1.6
   D-ribulose 5-phosphate(2-) <-> D-ribose 5-phosphate  (intracellular)
   Genes: ST1E_0467

5. D-Ribulose-5-phosphate 3-epimerase, EC 5.1.3.1
   D-xylulose 5-phosphate(2-) <-> D-ribulose 5-phosphate(2-)  (intracellular)
   Genes: ST1E_0277

6. D-Fructose 6-phosphate:D-glyceraldehyde-3-phosphate glycolaldehyde transferase, EC 2.2.1.1
   D-xylulose 5-phosphate(2-) + D-erythrose 4-phosphate(2-) <-> D-glyceraldehyde 3-phosphate + beta-D-fructofuranose 6-phosphate(2-)  (intracellular)
   Genes: ST1E_0390

7. sedoheptulose-7-phosphate:D-glyceraldehyde-3-phosphate glyceronetransferase, EC 2.2.1.2
   D-erythrose 4-phosphate(2-) + beta-D-fructofuranose 6-phosphate(2-) <-> sedoheptulose 7-phosphate(2-) + D-glyceraldehyde 3-phosphate  (intracellular)
   Genes: ST1E_0406

8. D-Fructose-1,6-bisphosphate 1-phosphohydrolase, EC 3.1.3.11
   H2O + D-fructofuranose 1,6-bisphosphate(4-) <-> beta-D-fructofuranose 6-phosphate(2-) + phosphate  (intracellular)
   Genes: ST1E_0694

9. ATP:D-fructose-6-phosphate 1-phosphotransferase, EC 2.7.1.11
   H(+) + D-fructofuranose 1,6-bisphosphate(4-) + ADP <-> ATP + beta-D-fructofuranose 6-phosphate(2-)  (intracellular)
   Genes: ST1E_0694

10. ADP:D-fructose-6-phosphate 1-phosphotransferase, EC 2.7.1.146
   H(+) + AMP + D-fructofuranose 1,6-bisphosphate(4-) <-> ADP + beta-D-fructofuranose 6-phosphate(2-)  (intracellular)
   Genes: ST1E_0694